One subsystem of C_acetobutylicum (DriesClose/Validation-PaRMMoSaHN), a genome-scale metabolic model of an organism or community that the file does not name: 37 reactions and 4 genes.

1. pyruvate:thiamin diphosphate acetaldehydetransferase (decarboxylating), EC 2.2.1.6, 4.1.3.18
   H+ + Pyruvate + TPP -> CO2 + 2-Hydroxyethyl-ThPP  (cytosol)
   Genes: ((BCPNCO_16165 or BCPNCO_18665) and BCPNCO_16195) or BCPNCO_19235

2. rxn00544, EC 4.1.1.1
   TPP + Acetaldehyde <-> 2-Hydroxyethyl-ThPP  (cytosol)
   Genes: BCPNCO_19235

3. pyruvate carboxy-lyase (acetaldehyde-forming), EC 4.1.1.1
   H+ + Pyruvate -> CO2 + Acetaldehyde  (cytosol)
   Genes: BCPNCO_19235

4. Butanoate:CoA ligase (AMP-forming), EC 6.2.1.3
   ATP + CoA + Butyrate -> PPi + H+ + AMP + Butyryl-CoA  (cytosol)

5. Palmitate:CoA ligase (AMP-forming), EC 6.2.1.3
   ATP + CoA + Palmitate -> PPi + H+ + AMP + Palmitoyl-CoA  (cytosol)

6. FACOAL140(ISO), EC 6.2.1.3
   ATP + CoA + fa1 -> PPi + AMP + fa1coa  (cytosol)

7. FACOAL150(anteiso), EC 6.2.1.3
   ATP + CoA + fa4 -> PPi + AMP + fa4coa  (cytosol)

8. FACOAL150(ISO), EC 6.2.1.3
   ATP + CoA + fa3 -> PPi + AMP + fa3coa  (cytosol)

9. FACOAL160(ISO), EC 6.2.1.3
   ATP + CoA + fa6 -> PPi + AMP + fa6coa  (cytosol)

10. FACOAL170(anteiso), EC 6.2.1.3
   ATP + CoA + fa12 -> PPi + AMP + fa12coa  (cytosol)

11. FACOAL170(ISO), EC 6.2.1.3
   ATP + CoA + fa11 -> PPi + AMP + fa11coa  (cytosol)

12. acyl-coenzyme A ligase, EC 6.2.1.3
   ATP + CoA + Myristic acid -> PPi + H+ + AMP + Myristoyl-CoA  (cytosol)

13. fatty-acid-CoA ligase (decanoate transport via vectoral Co-A coupling), EC 6.2.1.3
   ATP [cytosol] + CoA [cytosol] + H+ [extracellular space] + Decanoate [extracellular space] -> PPi [cytosol] + 2 H+ [cytosol] + AMP [cytosol] + Decanoyl-CoA [cytosol]

14. fatty-acid-CoA ligase (dodecanoate transport via vectoral Co-A coupling), EC 6.2.1.3
   ATP [cytosol] + CoA [cytosol] + H+ [extracellular space] + ddca [extracellular space] -> PPi [cytosol] + 2 H+ [cytosol] + AMP [cytosol] + Lauroyl-CoA [cytosol]

15. fatty-acid-CoA ligase (tetradecanoate transport via vectoral Co-A coupling), EC 6.2.1.3
   ATP [cytosol] + CoA [cytosol] + H+ [extracellular space] + Myristic acid [extracellular space] -> PPi [cytosol] + 2 H+ [cytosol] + AMP [cytosol] + Myristoyl-CoA [cytosol]

16. fatty-acid-CoA ligase (tetradecenoate transport via vectoral Co-A coupling), EC 6.2.1.3
   ATP [cytosol] + CoA [cytosol] + H+ [extracellular space] + tetradecenoate [extracellular space] -> PPi [cytosol] + H+ [cytosol] + AMP [cytosol] + Tetradecenoyl-CoA [cytosol]

17. fatty-acid-CoA ligase (hexadecanoate transport via vectoral Co-A coupling), EC 6.2.1.3
   ATP [cytosol] + CoA [cytosol] + H+ [extracellular space] + Palmitate [extracellular space] -> PPi [cytosol] + 2 H+ [cytosol] + AMP [cytosol] + Palmitoyl-CoA [cytosol]

18. fatty-acid-CoA ligase (hexadecenoate transport via vectoral Co-A coupling), EC 6.2.1.3
   ATP [cytosol] + CoA [cytosol] + H+ [extracellular space] + hexadecenoate [extracellular space] -> PPi [cytosol] + H+ [cytosol] + AMP [cytosol] + Hexadecenoyl-CoA [cytosol]

19. fatty-acid-CoA ligase (octadecanoate transport via vectoral Co-A coupling), EC 6.2.1.3
   ATP [cytosol] + CoA [cytosol] + H+ [extracellular space] + ocdca [extracellular space] -> PPi [cytosol] + 2 H+ [cytosol] + AMP [cytosol] + strcoa [cytosol]

20. fatty-acid-CoA ligase (octadecenoate transport via vectoral Co-A coupling), EC 6.2.1.3
   ATP [cytosol] + CoA [cytosol] + H+ [extracellular space] + octadecenoate [extracellular space] -> PPi [cytosol] + H+ [cytosol] + AMP [cytosol] + Octadecenoyl-CoA [cytosol]

21. fatty-acid-CoA ligase (hexanoate transport via vectoral Co-A coupling), EC 6.2.1.3
   ATP [cytosol] + CoA [cytosol] + H+ [extracellular space] + Hexanoate [extracellular space] -> PPi [cytosol] + 2 H+ [cytosol] + AMP [cytosol] + Hexanoyl-CoA [cytosol]

22. fatty-acid-CoA ligase (octanoate transport via vectoral Co-A coupling), EC 6.2.1.3
   ATP [cytosol] + CoA [cytosol] + H+ [extracellular space] + octanoate [extracellular space] -> PPi [cytosol] + 2 H+ [cytosol] + AMP [cytosol] + Octanoyl-CoA [cytosol]

23. octanoyl-CoA ligase, EC 6.2.1.3
   ATP + CoA + octanoate -> PPi + H+ + AMP + Octanoyl-CoA  (cytosol)

24. fatty-acid--CoA ligase (octadecynoate), EC 6.2.1.3
   ATP + CoA + octadecynoate -> PPi + AMP + Octadecynoyl-CoA  (cytosol)

25. acyl-coenzyme A ligase, EC 6.2.1.3
   ATP + CoA + ocdca -> PPi + H+ + AMP + strcoa  (cytosol)

26. acyl-coenzyme A ligase, EC 6.2.1.3
   ATP + CoA + ddca -> PPi + H+ + AMP + Lauroyl-CoA  (cytosol)

27. fatty-acid--CoA ligase (decanoate), peroxisomal, EC 6.2.1.3
   ATP + CoA + Decanoate -> PPi + H+ + AMP + Decanoyl-CoA  (cytosol)

28. fatty-acid--CoA ligase (Iso-C16:1), EC 6.2.1.3
   ATP + CoA + Fatty acid (Iso-C16:1) <-> PPi + H+ + AMP + Iso-C16:1 CoA  (cytosol)

29. fatty-acid--CoA ligase (anteiso-C17:1), EC 6.2.1.3
   ATP + CoA + Fatty acid (Anteiso-C17:1) <-> PPi + H+ + AMP + Anteiso-C17:1 CoA  (cytosol)

30. fatty-acid--CoA ligase (Iso-C17:1), EC 6.2.1.3
   ATP + CoA + Fatty acid (Iso-C17:1) <-> PPi + H+ + AMP + Iso-C17:1 CoA  (cytosol)

31. fatty-acid--CoA ligase (Iso-C14:0), EC 6.2.1.3
   ATP + CoA + fa1 -> PPi + AMP + Iso-C14:0 CoA  (cytosol)

32. fatty-acid--CoA ligase (anteiso-C15:0), EC 6.2.1.3
   ATP + CoA + fa4 -> PPi + AMP + Anteiso-C15:0 CoA  (cytosol)

33. fatty-acid--CoA ligase (Iso-C15:0), EC 6.2.1.3
   ATP + CoA + fa3 -> PPi + AMP + Iso-C15:0 CoA  (cytosol)

34. fatty-acid--CoA ligase (Iso-C16:0), EC 6.2.1.3
   ATP + CoA + fa6 -> PPi + AMP + Iso-C16:0 CoA  (cytosol)

35. fatty-acid--CoA ligase (Iso-C17:0), EC 6.2.1.3
   ATP + CoA + fa11 -> PPi + AMP + Iso-C17:0 CoA  (cytosol)

36. acyl coa transferase (c18:1(c9)), EC 6.2.1.3
   ATP + CoA + Oleate -> PPi + H+ + AMP + cis-octadec-9-enoyl-coa  (cytosol)

37. 4-Methyl-2-oxopentanoate decarboxylase, EC 4.1.1.1
   H+ + 4MOP -> CO2 + 3-Methylbutanal  (cytosol)
   Genes: BCPNCO_19235

Subsystem: long chain fatty acid ester synthesis (engineered)